Glutathione metabolism in an organism or community that the file does not name
Subsystem of Model Exported from COBRA Toolbox (CarolinSchulte/bacteroid-metabolism), a genome-scale metabolic model of an organism or community that the file does not name. It holds 3 reactions and 3 genes.

1. glutamate-cysteine ligase (rxn00646), EC 6.3.2.2
   ATP + L-Glutamate + L-Cysteine → ADP + Phosphate + H+ + gamma-Glutamylcysteine  (cytosol_0)
   Genes: RL_RS04470
   Note: GshA detected in bacteroid proteome; Pea bacteroids contain high levels of glutathione according to Moran et al. 2000 and Matamoros et al. 2012

2. glutathione synthase (rxn00351), EC 6.3.2.3
   ATP + Glycine + gamma-Glutamylcysteine → ADP + Phosphate + GSH + H+  (cytosol_0)
   Genes: RL_RS01765
   Note: Pea bacteroids contain high levels of glutathione according to Moran et al. 2000 and Matamoros et al. 2012; GshB detected in bacteroid proteome

3. glutathione reductase (rxn00086), EC 1.8.1.7
   NADP + 2 GSH ⇌ NADPH + H+ + Oxidized glutathione  (cytosol_0)
   Genes: RL_RS13915
   Note: Pea bacteroids contain high levels of glutathione according to Moran et al. 2000 and Matamoros et al. 2012; Gor detected in bacteroid proteome

Genes: RL_RS13915, RL_RS01765, RL_RS04470